arsenic detoxification (mammals) in an organism or community that the file does not name
Subsystem of MAG4 (Sahak212/metabolic_models), a genome-scale metabolic model of an organism or community that the file does not name. It holds 11 reactions and 3 genes.

1. Adenosine:phosphate alpha-D-ribosyltransferase, EC 2.4.2.1
   Phosphate + Adenosine <-> Adenine + Ribose 1-phosphate  (cytosol)
   Genes: contig_4_6685_5924 or contig_4_408522_407767
   KEGG R01561; MetaNetX MNXR103343

2. Deoxyadenosine:orthophosphate ribosyltransferase, EC 2.4.2.1
   Phosphate + Deoxyadenosine <-> Adenine + deoxyribose-1-phosphate  (cytosol)
   Genes: contig_4_6685_5924 or contig_4_408522_407767
   KEGG R02557; MetaNetX MNXR103344

3. Deoxyguanosine:orthophosphate ribosyltransferase, EC 2.4.2.2, 2.4.2.4
   Phosphate + Deoxyguanosine <-> Guanine + deoxyribose-1-phosphate  (cytosol)
   Genes: contig_2_509216_510511 or contig_4_6685_5924 or contig_4_408522_407767
   KEGG R01969; MetaNetX MNXR103346

4. guanosine:phosphate alpha-D-ribosyltransferase, EC 2.4.2.1
   Phosphate + Guanosine <-> Ribose 1-phosphate + Guanine  (cytosol)
   Genes: contig_4_6685_5924 or contig_4_408522_407767
   KEGG R02147; MetaNetX MNXR103345

5. inosine:phosphate alpha-D-ribosyltransferase, EC 2.4.2.1
   Phosphate + Inosine <-> Ribose 1-phosphate + HYXN  (cytosol)
   Genes: contig_4_6685_5924 or contig_4_408522_407767
   KEGG R01863; MetaNetX MNXR103347

6. Deoxyinosine:orthophosphate ribosyltransferase, EC 2.4.2.2, 2.4.2.4
   Phosphate + Deoxyinosine <-> HYXN + deoxyribose-1-phosphate  (cytosol)
   Genes: contig_2_509216_510511 or contig_4_6685_5924 or contig_4_408522_407767
   KEGG R02748; MetaNetX MNXR103348

7. deoxyuridine:orthophosphate 2-deoxy-D-ribosyltransferase, EC 2.4.2.2, 2.4.2.4
   Phosphate + Deoxyuridine <-> Uracil + deoxyribose-1-phosphate  (cytosol)
   Genes: contig_2_509216_510511 or contig_4_6685_5924 or contig_4_408522_407767
   KEGG R02484; MetaNetX MNXR97818

8. purine-nucleoside:phosphate ribosyltransferase, EC 2.4.2.1
   Phosphate + Nebularine <-> Ribose 1-phosphate + Purine  (cytosol)
   Genes: contig_4_6685_5924 or contig_4_408522_407767
   KEGG R08368; MetaNetX MNXR103350

9. N-Ribosylnicotinamide:orthophosphate ribosyltransferase, EC 2.4.2.1
   Phosphate + N-Ribosylnicotinamide -> H+ + Ribose 1-phosphate + Nicotinamide  (cytosol)
   Genes: contig_4_6685_5924 or contig_4_408522_407767
   KEGG R02294; MetaNetX MNXR103048

10. Nicotinate D-ribonucleoside:orthophosphate ribosyltransferase, EC 2.4.2.1
   Phosphate + Nicotinate D-ribonucleoside -> H+ + Ribose 1-phosphate + Niacin  (cytosol)
   Genes: contig_4_6685_5924 or contig_4_408522_407767
   KEGG R02295; MetaNetX MNXR102011

11. Xanthosine:orthophosphate ribosyltransferase, EC 2.4.2.1
   Phosphate + Xanthosine -> Ribose 1-phosphate + XAN  (cytosol)
   Genes: contig_4_6685_5924 or contig_4_408522_407767
   KEGG R02297; MetaNetX MNXR103349

Genes: contig_4_6685_5924, contig_4_408522_407767, contig_2_509216_510511